A KEGG organism pathway
Organism: Streptomyces malaysiensis subsp. malaysiensis DSM 4137 (Prokaryotes > Bacteria > Actinomycetota > Streptomyces)
The steps and any description are KEGG's general ones. This genome's genes are matched to them by orthology.

## Reaction sequence 1 (genes listed for only part of it)
Step 1: Hydroxyproline <=> cis-4-Hydroxy-D-proline. Reaction R03296. No gene is listed for this step.
Step 2: cis-4-Hydroxy-D-proline => 1-Pyrroline-4-hydroxy-2-carboxylate. cis-4-Hydroxy-D-proline + Acceptor <=> 1-Pyrroline-4-hydroxy-2-carboxylate + Reduced acceptor (R11428, EC 1.5.99.-). Catalysed by D-hydroxyproline dehydrogenase subunit alpha: SMALA_7993; D-hydroxyproline dehydrogenase subunit gamma: SMALA_7992.
Step 3: 1-Pyrroline-4-hydroxy-2-carboxylate => 2,5-Dioxopentanoate. 1-Pyrroline-4-hydroxy-2-carboxylate + H2O <=> 2,5-Dioxopentanoate + Ammonia (R02280, EC 3.5.4.22). Catalysed by 1-pyrroline-4-hydroxy-2-carboxylate deaminase: SMALA_7994.
Step 4: 2,5-Dioxopentanoate => 2-Oxoglutarate. 2,5-Dioxopentanoate + NADP+ + H2O <=> 2-Oxoglutarate + NADPH + H+ (R00264, EC 1.2.1.26). Catalysed by 2,5-dioxopentanoate dehydrogenase: SMALA_8024.

## Further reactions
  D-Arginine => D-Ornithine. D-Arginine + H2O <=> D-Ornithine + Urea (R02458, EC 3.5.3.10). Catalysed by guanidinobutyrase / D-arginase: SMALA_0333, SMALA_7636.
  L-Alanine <=> D-Alanine (R00401, EC 5.1.1.1). Catalysed by alanine racemase: SMALA_4496.
  D-Alanine => D-Alanyl-D-alanine. ATP + 2 D-Alanine <=> ADP + Orthophosphate + D-Alanyl-D-alanine (R01150, EC 6.3.2.4). Catalysed by D-alanine-D-alanine ligase: SMALA_5524.
  D-Glutamine => D-Glutamate. D-Glutamine + H2O <=> D-Glutamate + Ammonia (R01579, EC 3.5.1.2). Catalysed by glutaminase: SMALA_5210, SMALA_6818; phosphoribosylformylglycinamidine synthase subunit PurQ / glutaminase: SMALA_4128.
  D-Glutamate => UDP-N-acetylmuramoyl-L-alanyl-D-glutamate. ATP + UDP-N-acetylmuramoyl-L-alanine + D-Glutamate <=> ADP + Orthophosphate + UDP-N-acetylmuramoyl-L-alanyl-D-glutamate (R02783, EC 6.3.2.9). Catalysed by UDP-N-acetylmuramoylalanine--D-glutamate ligase: SMALA_2018.
  N-Acetyl-D-glutamate <=> N-Acetyl-L-glutamate (R13097, EC 5.1.1.25). Catalysed by L-Ala-D/L-Glu epimerase / N-acetyl-D-glutamate racemase: SMALA_0849, SMALA_8370.
  L-Glutamate <=> D-Glutamate (R00260, EC 5.1.1.3). Catalysed by glutamate racemase: SMALA_0753.
  D-Phenylalanine => Phenylpyruvate. D-Phenylalanine + H2O + Quinone <=> Phenylpyruvate + Ammonia + Hydroquinone (R01374, EC 1.4.5.1). Catalysed by D-amino-acid dehydrogenase: SMALA_3746, SMALA_8182.
  L-Proline <=> D-Proline (R01255, EC 5.1.1.4). Catalysed by proline racemase: SMALA_7995.
  LL-2,6-Diaminoheptanedioate <=> meso-2,6-Diaminoheptanedioate (R02735, EC 5.1.1.7). Catalysed by diaminopimelate epimerase: SMALA_5709, SMALA_4978.
  meso-2,6-Diaminoheptanedioate => L-Lysine. meso-2,6-Diaminoheptanedioate <=> L-Lysine + CO2 (R00451, EC 4.1.1.20). Catalysed by diaminopimelate decarboxylase: SMALA_6634, SMALA_1672, SMALA_6271, SMALA_5298, SMALA_3178.

Name of this pathway: D-Amino acid metabolism - Streptomyces malaysiensis subsp. malaysiensis DSM 4137
KEGG pathway smal00470
Class: Metabolism > Metabolism of other amino acids
